C_acetobutylicum (DriesClose/Validation-PaRMMoSaHN): 2-methyladeninyl adenosylcobamide biosynthesis from adenosylcobinamide-GDP
Organism: an organism or community that the file does not name
6 reactions and 2 genes.

- Nicotinate ribonucleotide + Dimethylbenzimidazole <-> H+ + Niacin + alpha-Ribazole 5'-phosphate in the cytosol. Nicotinate-nucleotide:dimethylbenzimidazole phospho-D-ribosyltransferase (EC 2.4.2.21), encoded by BCPNCO_07170.
- H2O + alpha-Ribazole 5'-phosphate -> Phosphate + alpha-Ribazole in the cytosol. alpha-ribazole 5-phosphate phosphatase (EC 3.1.3.73), no gene assigned.
- alpha-Ribazole + Adenosylcobinamide-GDP <-> H+ + GMP + Calomide in the cytosol. Adenosylcobalamin 5'-phosphate synthase (EC 2.7.8.26), encoded by BCPNCO_07230.
- Nicotinate ribonucleotide + 5-hydroxybenzimidazole -> H+ + Niacin + N1-(5-Phospho-alpha-D-ribosyl)-5-hydroxybenzimidazole in the cytosol. Nicotinate-nucleotide 5-hydroxybenzimidazole phosphoribosyltransferase (EC 2.4.2.21), encoded by BCPNCO_07170.
- Adenosylcobinamide-GDP + N1-(5-Phospho-alpha-D-ribosyl)-5-hydroxybenzimidazole -> H+ + GMP + Coalpha-[alpha-(5-hydroxybenzimidazolyl)]-Cobeta-adenosylcobamide 5'-phosphate in the cytosol. adenosylcobinamide-GDP ribazoletransferase (EC 2.7.8.26), encoded by BCPNCO_07230.
- H2O + Coalpha-[alpha-(5-hydroxybenzimidazolyl)]-Cobeta-adenosylcobamide 5'-phosphate -> Phosphate + Coalpha-[alpha-(5-hydroxybenzimidazolyl)]-Cobeta-adenosylcobamide in the cytosol. adenosylcobalamin/?-ribazole phosphatase (EC 3.1.3.73), no gene assigned.